KBase model GCF_000833575.1: Alanine, aspartate and glutamate metabolism
Organism: Corynebacterium singulare
15 reactions and 17 genes.
The model file names no subsystems; reactions are grouped by the subsystem or pathway that their identifiers have in BiGG, VMH, KEGG or MetaCyc, so a group may be only a fragment of its pathway.

1. (S)-1-pyrroline-5-carboxylate:NAD+ oxidoreductase (rxn00503_c0), EC 1.5.1.12
   2 H2O + NAD + 1-Pyrroline-5-carboxylate <-> NADH + L-Glutamate + H+  (cytosol)
   Genes: CSING_RS11740

2. L-glutamine:D-fructose-6-phosphate isomerase (deaminating) (rxn00555_c0), EC 2.6.1.16
   L-Glutamine + D-fructose-6-phosphate <-> L-Glutamate + D-Glucosamine phosphate  (cytosol)
   Genes: CSING_RS02505

3. 4-Aminobutanoate:2-oxoglutarate aminotransferase (rxn01204_c0), EC 2.6.1.19
   2-Oxoglutarate + GABA <-> L-Glutamate + 4-Oxobutanoate  (cytosol)
   Genes: CSING_RS03440 and CSING_RS03425

4. L-Glutamate:ammonia ligase (ADP-forming) (rxn00187_c0), EC 6.3.1.2
   ATP + NH3 + L-Glutamate -> ADP + Phosphate + L-Glutamine + H+  (cytosol)
   Genes: CSING_RS09200 and CSING_RS09295

5. L-Glutamine amidohydrolase (rxn00189_c0), EC 3.5.1.2, 3.5.1.38, 6.3.5.4
   H2O + L-Glutamine -> NH3 + L-Glutamate  (cytosol)
   Genes: CSING_RS09055

6. L-Glutamate:NADP+ oxidoreductase (deaminating) (rxn00184_c0), EC 1.4.1.3, 1.4.1.4
   H2O + NADP + L-Glutamate <-> NADPH + NH3 + 2-Oxoglutarate + H+  (cytosol)
   Genes: CSING_RS08520

7. L-Aspartate:2-oxoglutarate aminotransferase (rxn00260_c0), EC 2.6.1.1
   2-Oxoglutarate + L-Aspartate <-> L-Glutamate + Oxaloacetate  (cytosol)
   Genes: CSING_RS04085

8. L-Glutamate:NADP+ oxidoreductase (transaminating) (rxn00085_c0), EC 1.4.1.13
   NADP + 2 L-Glutamate <-> NADPH + 2-Oxoglutarate + L-Glutamine + H+  (cytosol)
   Genes: CSING_RS04850

9. L-aspartate:L-glutamine amido-ligase (AMP-forming) (rxn00416_c0), EC 6.3.5.4
   H2O + ATP + L-Aspartate + L-Glutamine -> PPi + AMP + L-Glutamate + 2 H+ + L-Asparagine  (cytosol)

10. L-Asparagine amidohydrolase (rxn00342_c0), EC 3.5.1.1, 3.5.1.38
   H2O + L-Asparagine -> NH3 + L-Aspartate  (cytosol)
   Genes: CSING_RS08740

11. L-Citrulline:L-aspartate ligase (AMP-forming) (rxn01434_c0), EC 6.3.4.5
   ATP + L-Aspartate + Citrulline <-> PPi + AMP + 2 H+ + L-Argininosuccinate  (cytosol)
   Genes: CSING_RS07190

12. 2-(Nomega-L-arginino)succinate arginine-lyase (fumarate-forming) (rxn00802_c0), EC 4.3.2.1
   L-Argininosuccinate <-> L-Arginine + Fumarate  (cytosol)
   Genes: CSING_RS07185

13. L-Aspartate ammonia-lyase (rxn00347_c0), EC 3.5.1.38, 4.3.1.1
   L-Aspartate <-> NH3 + Fumarate  (cytosol)
   Genes: CSING_RS06725

14. Succinate-semialdehyde:NAD+ oxidoreductase (rxn00508_c0), EC 1.2.1.16, 1.2.1.24
   H2O + NAD + 4-Oxobutanoate -> NADH + Succinate + 2 H+  (cytosol)
   Genes: CSING_RS03370 and CSING_RS03450

15. L-Alanine:NAD+ oxidoreductase (deaminating) (rxn00278_c0), EC 1.4.1.1
   H2O + NAD + L-Alanine <-> NADH + NH3 + Pyruvate + H+  (cytosol)
   Genes: CSING_RS10315

Genes: CSING_RS07185, CSING_RS02505, CSING_RS11740, CSING_RS03440, CSING_RS03425, CSING_RS03370, CSING_RS03450, CSING_RS09200, CSING_RS09295, CSING_RS09055, CSING_RS08520, CSING_RS10315, CSING_RS04085, CSING_RS07190, CSING_RS04850, CSING_RS08740, CSING_RS06725